Model Exported from COBRA Toolbox (hongzhonglu/yeast_GEM_multi_omics_analysis): Transport [ce, erm]
Organism: Saccharomyces cerevisiae S288C
52 reactions and 1 gene.

reaction | equation | compartment | EC | gene rule | PMID
r_3869: 1-phosphatidyl-1D-myo-inositol (1-16:0, 2-16:1) transport, ER membrane-cell envelope | 1-phosphatidyl-1D-myo-inositol (1-16:0, 2-16:1) (s_3118) <=> 1-phosphatidyl-1D-myo-inositol (1-16:0, 2-16:1) (s_3323) | cytoplasm | - | - | -
r_3870: 1-phosphatidyl-1D-myo-inositol (1-16:1, 2-16:1) transport, ER membrane-cell envelope | 1-phosphatidyl-1D-myo-inositol (1-16:1, 2-16:1) (s_3119) <=> 1-phosphatidyl-1D-myo-inositol (1-16:1, 2-16:1) (s_3326) | cytoplasm | - | - | -
r_3871: 1-phosphatidyl-1D-myo-inositol (1-18:0, 2-16:1) transport, ER membrane-cell envelope | 1-phosphatidyl-1D-myo-inositol (1-18:0, 2-16:1) (s_3120) <=> 1-phosphatidyl-1D-myo-inositol (1-18:0, 2-16:1) (s_3328) | cytoplasm | - | - | -
r_3872: 1-phosphatidyl-1D-myo-inositol (1-18:1, 2-16:1) transport, ER membrane-cell envelope | 1-phosphatidyl-1D-myo-inositol (1-18:1, 2-16:1) (s_3121) <=> 1-phosphatidyl-1D-myo-inositol (1-18:1, 2-16:1) (s_3330) | cytoplasm | - | - | -
r_3873: 1-phosphatidyl-1D-myo-inositol (1-16:0, 2-18:1) transport, ER membrane-cell envelope | 1-phosphatidyl-1D-myo-inositol (1-16:0, 2-18:1) (s_3122) <=> 1-phosphatidyl-1D-myo-inositol (1-16:0, 2-18:1) (s_3332) | cytoplasm | - | - | -
r_3874: 1-phosphatidyl-1D-myo-inositol (1-16:1, 2-18:1) transport, ER membrane-cell envelope | 1-phosphatidyl-1D-myo-inositol (1-16:1, 2-18:1) (s_3123) <=> 1-phosphatidyl-1D-myo-inositol (1-16:1, 2-18:1) (s_3334) | cytoplasm | - | - | -
r_3875: 1-phosphatidyl-1D-myo-inositol (1-18:0, 2-18:1) transport, ER membrane-cell envelope | 1-phosphatidyl-1D-myo-inositol (1-18:0, 2-18:1) (s_3124) <=> 1-phosphatidyl-1D-myo-inositol (1-18:0, 2-18:1) (s_3336) | cytoplasm | - | - | -
r_3876: 1-phosphatidyl-1D-myo-inositol (1-18:1, 2-18:1) transport, ER membrane-cell envelope | 1-phosphatidyl-1D-myo-inositol (1-18:1, 2-18:1) (s_3125) <=> 1-phosphatidyl-1D-myo-inositol (1-18:1, 2-18:1) (s_3338) | cytoplasm | - | - | -
r_3877: phosphatidylcholine (1-16:0, 2-16:1) transport, ER membrane-cell envelope | phosphatidylcholine (1-16:0, 2-16:1) (s_3207) <=> phosphatidylcholine (1-16:0, 2-16:1) (s_3448) | cytoplasm | - | - | -
r_3878: phosphatidylcholine (1-16:1, 2-16:1) transport, ER membrane-cell envelope | phosphatidylcholine (1-16:1, 2-16:1) (s_3208) <=> phosphatidylcholine (1-16:1, 2-16:1) (s_3452) | cytoplasm | - | - | -
r_3879: phosphatidylcholine (1-18:0, 2-16:1) transport, ER membrane-cell envelope | phosphatidylcholine (1-18:0, 2-16:1) (s_3209) <=> phosphatidylcholine (1-18:0, 2-16:1) (s_3454) | cytoplasm | - | - | -
r_3880: phosphatidylcholine (1-18:1, 2-16:1) transport, ER membrane-cell envelope | phosphatidylcholine (1-18:1, 2-16:1) (s_3210) <=> phosphatidylcholine (1-18:1, 2-16:1) (s_3456) | cytoplasm | - | - | -
r_3881: phosphatidylcholine (1-16:0, 2-18:1) transport, ER membrane-cell envelope | phosphatidylcholine (1-16:0, 2-18:1) (s_3211) <=> phosphatidylcholine (1-16:0, 2-18:1) (s_3458) | cytoplasm | - | - | -
r_3882: phosphatidylcholine (1-16:1, 2-18:1) transport, ER membrane-cell envelope | phosphatidylcholine (1-16:1, 2-18:1) (s_3212) <=> phosphatidylcholine (1-16:1, 2-18:1) (s_3460) | cytoplasm | - | - | -
r_3883: phosphatidylcholine (1-18:0, 2-18:1) transport, ER membrane-cell envelope | phosphatidylcholine (1-18:0, 2-18:1) (s_3213) <=> phosphatidylcholine (1-18:0, 2-18:1) (s_3461) | cytoplasm | - | - | -
r_3884: phosphatidylcholine (1-18:1, 2-18:1) transport, ER membrane-cell envelope | phosphatidylcholine (1-18:1, 2-18:1) (s_3214) <=> phosphatidylcholine (1-18:1, 2-18:1) (s_3462) | cytoplasm | - | - | -
r_3885: phosphatidylethanolamine (1-16:0, 2-16:1) transport, ER membrane-cell envelope | phosphatidylethanolamine (1-16:0, 2-16:1) (s_3181) <=> phosphatidylethanolamine (1-16:0, 2-16:1) (s_3465) | cytoplasm | - | DRS2 [YAL026C] | -
r_3886: phosphatidylethanolamine (1-16:1, 2-16:1) transport, ER membrane-cell envelope | phosphatidylethanolamine (1-16:1, 2-16:1) (s_3185) <=> phosphatidylethanolamine (1-16:1, 2-16:1) (s_3467) | cytoplasm | - | DRS2 [YAL026C] | -
r_3887: phosphatidylethanolamine (1-18:0, 2-16:1) transport, ER membrane-cell envelope | phosphatidylethanolamine (1-18:0, 2-16:1) (s_3187) <=> phosphatidylethanolamine (1-18:0, 2-16:1) (s_3469) | cytoplasm | - | DRS2 [YAL026C] | -
r_3888: phosphatidylethanolamine (1-18:1, 2-16:1) transport, ER membrane-cell envelope | phosphatidylethanolamine (1-18:1, 2-16:1) (s_3189) <=> phosphatidylethanolamine (1-18:1, 2-16:1) (s_3471) | cytoplasm | - | DRS2 [YAL026C] | -
r_3889: phosphatidylethanolamine (1-16:0, 2-18:1) transport, ER membrane-cell envelope | phosphatidylethanolamine (1-16:0, 2-18:1) (s_3191) <=> phosphatidylethanolamine (1-16:0, 2-18:1) (s_3473) | cytoplasm | - | DRS2 [YAL026C] | -
r_3890: phosphatidylethanolamine (1-16:1, 2-18:1) transport, ER membrane-cell envelope | phosphatidylethanolamine (1-16:1, 2-18:1) (s_3193) <=> phosphatidylethanolamine (1-16:1, 2-18:1) (s_3474) | cytoplasm | - | DRS2 [YAL026C] | -
r_3891: phosphatidylethanolamine (1-18:0, 2-18:1) transport, ER membrane-cell envelope | phosphatidylethanolamine (1-18:0, 2-18:1) (s_3195) <=> phosphatidylethanolamine (1-18:0, 2-18:1) (s_3475) | cytoplasm | - | DRS2 [YAL026C] | -
r_3892: phosphatidylethanolamine (1-18:1, 2-18:1) transport, ER membrane-cell envelope | phosphatidylethanolamine (1-18:1, 2-18:1) (s_3197) <=> phosphatidylethanolamine (1-18:1, 2-18:1) (s_3476) | cytoplasm | - | DRS2 [YAL026C] | -
r_3901: lignoceric acid transport, cell envelope-ER membrane | lignoceric acid (s_2864) <=> lignoceric acid (s_2869) | cytoplasm | - | - | -
r_3902: cerotic acid transport, cell envelope-ER membrane | cerotic acid (s_2866) <=> cerotic acid (s_2870) | cytoplasm | - | - | -
r_3903: phosphatidate (1-16:0, 2-16:1) transport, cell envelope-ER membrane | phosphatidate (1-16:0, 2-16:1) (s_3527) <=> phosphatidate (1-16:0, 2-16:1) (s_2954) | cytoplasm | - | - | -
r_3904: phosphatidate (1-16:1, 2-16:1) transport, cell envelope-ER membrane | phosphatidate (1-16:1, 2-16:1) (s_3528) <=> phosphatidate (1-16:1, 2-16:1) (s_2956) | cytoplasm | - | - | -
r_3905: phosphatidate (1-18:0, 2-16:1) transport, cell envelope-ER membrane | phosphatidate (1-18:0, 2-16:1) (s_3529) <=> phosphatidate (1-18:0, 2-16:1) (s_2958) | cytoplasm | - | - | -
r_3906: phosphatidate (1-18:1, 2-16:1) transport, cell envelope-ER membrane | phosphatidate (1-18:1, 2-16:1) (s_3530) <=> phosphatidate (1-18:1, 2-16:1) (s_2960) | cytoplasm | - | - | -
r_3907: phosphatidate (1-16:0, 2-18:1) transport, cell envelope-ER membrane | phosphatidate (1-16:0, 2-18:1) (s_3531) <=> phosphatidate (1-16:0, 2-18:1) (s_2955) | cytoplasm | - | - | -
r_3908: phosphatidate (1-16:1, 2-18:1) transport, cell envelope-ER membrane | phosphatidate (1-16:1, 2-18:1) (s_3532) <=> phosphatidate (1-16:1, 2-18:1) (s_2957) | cytoplasm | - | - | -
r_3909: phosphatidate (1-18:0, 2-18:1) transport, cell envelope-ER membrane | phosphatidate (1-18:0, 2-18:1) (s_3533) <=> phosphatidate (1-18:0, 2-18:1) (s_2959) | cytoplasm | - | - | -
r_3910: phosphatidate (1-18:1, 2-18:1) transport, cell envelope-ER membrane | phosphatidate (1-18:1, 2-18:1) (s_3534) <=> phosphatidate (1-18:1, 2-18:1) (s_2961) | cytoplasm | - | - | -
r_3911: 1-phosphatidyl-1D-myo-inositol 4-phosphate (1-16:0, 2-16:1) transport, cell envelope-ER membrane | 1-phosphatidyl-1D-myo-inositol 4-phosphate (1-16:0, 2-16:1) (s_3325) <=> 1-phosphatidyl-1D-myo-inositol 4-phosphate (1-16:0, 2-16:1) (s_3584) | cytoplasm | - | - | -
r_3912: 1-phosphatidyl-1D-myo-inositol 4-phosphate (1-16:1, 2-16:1) transport, cell envelope-ER membrane | 1-phosphatidyl-1D-myo-inositol 4-phosphate (1-16:1, 2-16:1) (s_3327) <=> 1-phosphatidyl-1D-myo-inositol 4-phosphate (1-16:1, 2-16:1) (s_3585) | cytoplasm | - | - | -
r_3913: 1-phosphatidyl-1D-myo-inositol 4-phosphate (1-18:0, 2-16:1) transport, cell envelope-ER membrane | 1-phosphatidyl-1D-myo-inositol 4-phosphate (1-18:0, 2-16:1) (s_3329) <=> 1-phosphatidyl-1D-myo-inositol 4-phosphate (1-18:0, 2-16:1) (s_3586) | cytoplasm | - | - | -
r_3914: 1-phosphatidyl-1D-myo-inositol 4-phosphate (1-18:1, 2-16:1) transport, cell envelope-ER membrane | 1-phosphatidyl-1D-myo-inositol 4-phosphate (1-18:1, 2-16:1) (s_3331) <=> 1-phosphatidyl-1D-myo-inositol 4-phosphate (1-18:1, 2-16:1) (s_3587) | cytoplasm | - | - | -
r_3915: 1-phosphatidyl-1D-myo-inositol 4-phosphate (1-16:0, 2-18:1) transport, cell envelope-ER membrane | 1-phosphatidyl-1D-myo-inositol 4-phosphate (1-16:0, 2-18:1) (s_3333) <=> 1-phosphatidyl-1D-myo-inositol 4-phosphate (1-16:0, 2-18:1) (s_3588) | cytoplasm | - | - | -
r_3916: 1-phosphatidyl-1D-myo-inositol 4-phosphate (1-16:1, 2-18:1) transport, cell envelope-ER membrane | 1-phosphatidyl-1D-myo-inositol 4-phosphate (1-16:1, 2-18:1) (s_3335) <=> 1-phosphatidyl-1D-myo-inositol 4-phosphate (1-16:1, 2-18:1) (s_3589) | cytoplasm | - | - | -
r_3917: 1-phosphatidyl-1D-myo-inositol 4-phosphate (1-18:0, 2-18:1) transport, cell envelope-ER membrane | 1-phosphatidyl-1D-myo-inositol 4-phosphate (1-18:0, 2-18:1) (s_3337) <=> 1-phosphatidyl-1D-myo-inositol 4-phosphate (1-18:0, 2-18:1) (s_3590) | cytoplasm | - | - | -
r_3918: 1-phosphatidyl-1D-myo-inositol 4-phosphate (1-18:1, 2-18:1) transport, cell envelope-ER membrane | 1-phosphatidyl-1D-myo-inositol 4-phosphate (1-18:1, 2-18:1) (s_3339) <=> 1-phosphatidyl-1D-myo-inositol 4-phosphate (1-18:1, 2-18:1) (s_3591) | cytoplasm | - | - | -
r_3919: 1-phosphatidyl-1D-myo-inositol 4,5-bisphosphate (1-16:0, 2-16:1) transport, cell envelope-ER membrane | 1-phosphatidyl-1D-myo-inositol 4,5-bisphosphate (1-16:0, 2-16:1) (s_3408) <=> 1-phosphatidyl-1D-myo-inositol 4,5-bisphosphate (1-16:0, 2-16:1) (s_3608) | cytoplasm | - | - | -
r_3920: 1-phosphatidyl-1D-myo-inositol 4,5-bisphosphate (1-16:1, 2-16:1) transport, cell envelope-ER membrane | 1-phosphatidyl-1D-myo-inositol 4,5-bisphosphate (1-16:1, 2-16:1) (s_3409) <=> 1-phosphatidyl-1D-myo-inositol 4,5-bisphosphate (1-16:1, 2-16:1) (s_3609) | cytoplasm | - | - | -
r_3921: 1-phosphatidyl-1D-myo-inositol 4,5-bisphosphate (1-18:0, 2-16:1) transport, cell envelope-ER membrane | 1-phosphatidyl-1D-myo-inositol 4,5-bisphosphate (1-18:0, 2-16:1) (s_3410) <=> 1-phosphatidyl-1D-myo-inositol 4,5-bisphosphate (1-18:0, 2-16:1) (s_3610) | cytoplasm | - | - | -
r_3922: 1-phosphatidyl-1D-myo-inositol 4,5-bisphosphate (1-18:1, 2-16:1) transport, cell envelope-ER membrane | 1-phosphatidyl-1D-myo-inositol 4,5-bisphosphate (1-18:1, 2-16:1) (s_3411) <=> 1-phosphatidyl-1D-myo-inositol 4,5-bisphosphate (1-18:1, 2-16:1) (s_3611) | cytoplasm | - | - | -
r_3923: 1-phosphatidyl-1D-myo-inositol 4,5-bisphosphate (1-16:0, 2-18:1) transport, cell envelope-ER membrane | 1-phosphatidyl-1D-myo-inositol 4,5-bisphosphate (1-16:0, 2-18:1) (s_3412) <=> 1-phosphatidyl-1D-myo-inositol 4,5-bisphosphate (1-16:0, 2-18:1) (s_3612) | cytoplasm | - | - | -
r_3924: 1-phosphatidyl-1D-myo-inositol 4,5-bisphosphate (1-16:1, 2-18:1) transport, cell envelope-ER membrane | 1-phosphatidyl-1D-myo-inositol 4,5-bisphosphate (1-16:1, 2-18:1) (s_3413) <=> 1-phosphatidyl-1D-myo-inositol 4,5-bisphosphate (1-16:1, 2-18:1) (s_3613) | cytoplasm | - | - | -
r_3925: 1-phosphatidyl-1D-myo-inositol 4,5-bisphosphate (1-18:0, 2-18:1) transport, cell envelope-ER membrane | 1-phosphatidyl-1D-myo-inositol 4,5-bisphosphate (1-18:0, 2-18:1) (s_3414) <=> 1-phosphatidyl-1D-myo-inositol 4,5-bisphosphate (1-18:0, 2-18:1) (s_3614) | cytoplasm | - | - | -
r_3926: 1-phosphatidyl-1D-myo-inositol 4,5-bisphosphate (1-18:1, 2-18:1) transport, cell envelope-ER membrane | 1-phosphatidyl-1D-myo-inositol 4,5-bisphosphate (1-18:1, 2-18:1) (s_3415) <=> 1-phosphatidyl-1D-myo-inositol 4,5-bisphosphate (1-18:1, 2-18:1) (s_3615) | cytoplasm | - | - | -
r_3927: zymosteryl palmitoleate transport, ER membrane-cell envelope | zymosteryl palmitoleate (s_3446) <=> zymosteryl palmitoleate (s_3669) | cytoplasm | - | - | -
r_3928: zymosteryl oleate transport, ER membrane-cell envelope | zymosteryl oleate (s_3445) <=> zymosteryl oleate (s_3670) | cytoplasm | - | - | -